Path2Models BMID000000142326: Fatty acid degradation
Organism: Natronococcus occultus SP4
7 reactions and 16 genes.
The model assigns no subsystems; reactions are grouped by the KEGG pathway of their KEGG reaction, so a group may be only a fragment of its pathway. Arrows are two-way because the pipeline did not curate directions.

1. butanoyl-CoA:acetyl-CoA C-butanoyltransferase (MNXR343_i), EC 2.3.1.155, 2.3.1.16, 2.3.1.9
   CoA + 3-oxohexanoyl-CoA <=> acetyl-CoA(4-) + butanoyl-CoA  (intracellular)
   Genes: NATOC_RS02620 [Natoc_0546] or NATOC_RS03660 [Natoc_0758] or NATOC_RS07285 [Natoc_1525] or NATOC_RS09345 [Natoc_1952] or NATOC_RS13905 [Natoc_2893] or NATOC_RS15315 [Natoc_3210]

2. Acetyl-CoA:acetyl-CoA C-acetyltransferase (MNXR341_i), EC 2.3.1.16, 2.3.1.9
   CoA + acetoacetyl-CoA(4-) <=> 2 acetyl-CoA(4-)  (intracellular)
   Genes: NATOC_RS02620 [Natoc_0546] or NATOC_RS03660 [Natoc_0758] or NATOC_RS07285 [Natoc_1525] or NATOC_RS09345 [Natoc_1952] or NATOC_RS13905 [Natoc_2893] or NATOC_RS15315 [Natoc_3210]

3. primary_alcohol:NAD+ oxidoreductase (MNXR5765_i), EC 1.1.1.1, 1.1.1.71
   H(+) + NADH(2-) + aldehyde <=> NAD(+) + a primary alcohol  (intracellular)
   Genes: NATOC_RS19295 [Natoc_4036]

4. (S)-3-Hydroxybutanoyl-CoA:NAD+ oxidoreductase (MNXR2899_i), EC 1.1.1.157, 1.1.1.211, 1.1.1.35
   H(+) + NADH(2-) + acetoacetyl-CoA(4-) <=> (S)-3-hydroxybutanoyl-CoA(4-) + NAD(+)  (intracellular)
   Genes: NATOC_RS03640 [Natoc_0754] or NATOC_RS04690 [Natoc_0973] or NATOC_RS14015 [Natoc_2916] or NATOC_RS06200 [Natoc_1302] or NATOC_RS13245 [Natoc_2759]

5. (S)-3-Hydroxybutanoyl-CoA hydro-lyase (MNXR1863_i), EC 4.2.1.-, 4.2.1.116, 4.2.1.17, 4.2.1.55
   H2O + crotonoyl-CoA(4-) <=> (S)-3-hydroxybutanoyl-CoA(4-)  (intracellular)
   Genes: NATOC_RS03635 [Natoc_0753] or NATOC_RS06200 [Natoc_1302] or NATOC_RS13245 [Natoc_2759]

6. Glutaryl-CoA:(acceptor) 2,3-oxidoreductase (decarboxylating) (MNXR55598_i), EC 1.3.8.6, 1.3.99.7
   H(+) + CO(2) + crotonoyl-CoA(4-) + FADH2 <=> 2 H(+) + glutaryl-CoA(5-) + FAD  (intracellular)
   Genes: NATOC_RS01630 [Natoc_0347]

7. Palmitate:CoA ligase (AMP-forming) (MNXR2003_i), EC 6.2.1.12, 6.2.1.3
   diphosphate(3-) + AMP + palmitoyl-CoA <=> palmitate + CoA + ATP  (intracellular)
   Genes: NATOC_RS01065 [Natoc_0225] or NATOC_RS06865 [Natoc_1440]

Genes: NATOC_RS02620, NATOC_RS03660, NATOC_RS07285, NATOC_RS09345, NATOC_RS13905, NATOC_RS15315, NATOC_RS19295, NATOC_RS01630, NATOC_RS01065, NATOC_RS06865, NATOC_RS03640, NATOC_RS04690, NATOC_RS14015, NATOC_RS06200, NATOC_RS13245, NATOC_RS03635